Cardiolipin Biosynthesis CL(22:5(7Z,10Z,13Z,16Z,19Z)/22:5(4Z,7Z,10Z,13Z,16Z)/20:3(11Z,14Z,17Z)/18:1(9Z)) (SMP0254361)

Organism: Homo sapiens
Category: Metabolite Pathway / Metabolic

Reactions among these elements:
1. Dihydroxyacetone phosphate + NADH => Glycerol 3-phosphate + NAD; catalysed by Glycerol-3-phosphate dehydrogenase [NAD(+)], cytoplasmic (GPD1)
2. Clupanodonoyl-CoA + Glycerol 3-phosphate => Coenzyme A + LysoPA(22:5(7Z,10Z,13Z,16Z,19Z)/0:0); catalysed by Glycerol-3-phosphate acyltransferase (GPAM)
3. LysoPA(22:5(7Z,10Z,13Z,16Z,19Z)/0:0) + Osbondoyl-CoA => PA(22:5(7Z,10Z,13Z,16Z,19Z)/22:5(4Z,7Z,10Z,13Z,16Z)) + Coenzyme A; catalysed by 1-Acyl-sn-glycerol-3-phosphate acyltransferase epsilon (AGPAT5)
4. Cytidine triphosphate + PA(22:5(7Z,10Z,13Z,16Z,19Z)/22:5(4Z,7Z,10Z,13Z,16Z)) => Pyrophosphate + CDP-DG(22:5(7Z,10Z,13Z,16Z,19Z)/22:5(4Z,7Z,10Z,13Z,16Z)); catalysed by Phosphatidate cytidylyltransferase 2 (CDS2)
5. CDP-DG(22:5(7Z,10Z,13Z,16Z,19Z)/22:5(4Z,7Z,10Z,13Z,16Z)) + Glycerol 3-phosphate => PGP(22:5(7Z,10Z,13Z,16Z,19Z)/22:5(4Z,7Z,10Z,13Z,16Z)) + Cytidine monophosphate; catalysed by CDP-diacylglycerol--glycerol-3-phosphate 3-phosphatidyltransferase, mitochondrial (PGS1)

Proteins:
Glycerol-3-phosphate dehydrogenase [NAD(+)], cytoplasmic (GPD1, P21695); 1-Acyl-sn-glycerol-3-phosphate acyltransferase epsilon (AGPAT5, Q9NUQ2); Phosphatidate cytidylyltransferase 2 (CDS2, O95674); CDP-diacylglycerol--glycerol-3-phosphate 3-phosphatidyltransferase, mitochondrial (PGS1, Q32NB8); Phosphatidylglycerophosphatase and protein-tyrosine phosphatase 1 (PTPMT1, Q8WUK0); Cardiolipin synthase (CRLS1, Q9UJA2); Glycerol-3-phosphate acyltransferase

Genes in the diagram:
GPAM

Metabolites:
CDP-DG(22:5(7Z,10Z,13Z,16Z,19Z)/22:5(4Z,7Z,10Z,13Z,16Z)); Clupanodonoyl-CoA; Coenzyme A; Cytidine monophosphate; Cytidine triphosphate; Dihydroxyacetone phosphate; Glycerol 3-phosphate; Hydrogen Ion; LysoPA(22:5(7Z,10Z,13Z,16Z,19Z)/0:0); NAD; NADH; Osbondoyl-CoA; PA(22:5(7Z,10Z,13Z,16Z,19Z)/22:5(4Z,7Z,10Z,13Z,16Z)); PG(16:0/16:0); PGP(22:5(7Z,10Z,13Z,16Z,19Z)/22:5(4Z,7Z,10Z,13Z,16Z)); Phosphate; Pyrophosphate; Water

Description:
Cardiolipin (CL) is an important component of the inner mitochondrial membrane where it constitutes about 20% of the total lipid composition. It is essential for the optimal function of numerous enzymes that are involved in mitochondrial energy metabolism (Wikipedia). Cardiolipin biosynthesis occurs mainly in the mitochondria, but there also exists an alternative synthesis route for CDP-diacylglycerol that takes place in the endoplasmic reticulum. This second route may supplement this pathway. All membrane-localized enzymes are coloured dark green in the image. First, dihydroxyacetone phosphate (or glycerone phosphate) from glycolysis is used by the cytosolic enzyme glycerol-3-phosphate dehydrogenase [NAD(+)] to synthesize sn-glycerol 3-phosphate. Second, the mitochondrial outer membrane enzyme glycerol-3-phosphate acyltransferase esterifies an acyl-group to the sn-1 position of sn-glycerol 3-phosphate to form 1-acyl-sn-glycerol 3-phosphate (lysophosphatidic acid or LPA). Third, the enzyme 1-acyl-sn-glycerol-3-phosphate acyltransferase converts LPA into phosphatidic acid (PA or 1,2-diacyl-sn-glycerol 3-phosphate) by esterifying an acyl-group to the sn-2 position of the glycerol backbone. PA is then transferred to the inner mitochondrial membrane to continue cardiolipin synthesis. Fourth, magnesium-dependent phosphatidate cytidylyltransferase catalyzes the conversion of PA into CDP-diacylglycerol. Fifth, CDP-diacylglycerol--glycerol-3-phosphate 3-phosphatidyltransferase synthesizes phosphatidylglycerophosphate (PGP). Sixth, phosphatidylglycerophosphatase and protein-tyrosine phosphatase dephosphorylates PGP to form phosphatidylglycerol (PG). Last, cardiolipin synthase catalyzes the synthesis of cardiolipin by transferring a phosphatidyl group from a second CDP-diacylglycerol to PG. It requires a divalent metal cation cofactor.

References:
PMID 16678169, PMID 21173190, PMID 22409430, PMID 16460752, PMID 24549054, PMID 7772607, PMID 14702039, PMID 17974005